One subsystem of SRR9219983.asm1 (Gibbons-Lab/2021_microbiome_course_data), a genome-scale metabolic model of an organism or community that the file does not name: 7 reactions and 18 genes.
The model file names no subsystems; reactions are grouped by the subsystem or pathway that their identifiers have in BiGG, VMH, KEGG or MetaCyc, so a group may be only a fragment of its pathway.

- L-Glutamine + H2O => L-Glutamate + Ammonium in the periplasm. Glutaminase (EC 1.4.1.13, 1.4.7.1, 3.5.1.2, 3.5.1.38, 4.3.3.6, 6.3.4.2, 6.3.5.2, 6.3.5.4, 6.3.5.5), encoded by k141_86_7.
- N-Acetyl-D-glucosamine 1-phosphate + H+ + UTP <=> Diphosphate + UDP-N-acetyl-D-galactosamine in the cytosol. UDP N acetylglucosamine diphosphorylase (EC 2.7.7.23), encoded by k141_167_73.
- ATP + L-Glutamate + Ammonium => ADP + L-Glutamine + H+ + Phosphate in the cytosol. Glutamine synthetase (EC 6.3.1.2), encoded by k141_17_1.
- L-Glutamine + H2O => L-Glutamate + Ammonium in the cytosol. Glutaminase (EC 1.4.1.13, 1.4.7.1, 3.5.1.2, 3.5.1.38, 4.3.3.6, 6.3.4.2, 6.3.5.2, 6.3.5.4, 6.3.5.5), encoded by k141_167_21 or k141_167_22 or k141_222_9 or k141_226_95 or k141_47_10 or k141_48_15 or k141_86_7 or (k141_124_1 and k141_124_2).
- L-Glutamate + H2O + Nicotinamide adenine dinucleotide phosphate <=> 2-Oxoglutarate + H+ + Nicotinamide adenine dinucleotide phosphate - reduced + Ammonium in the cytosol. Glutamate dehydrogenase (NADP) (EC 1.4.1.13, 1.4.1.3, 1.4.1.4), encoded by k141_17_3 and k141_48_15.
- 2-Oxoglutarate + L-Glutamine + H+ + Nicotinamide adenine dinucleotide - reduced => 2 L-Glutamate + Nicotinamide adenine dinucleotide in the cytosol. Glutamate synthase  NADH2 (EC 1.4.1.14), encoded by k141_168_36 or k141_17_3 or k141_48_15 or (k141_17_3 and k141_17_4) or (k141_17_3 and k141_229_3 and k141_34_103).
- 2-Oxoglutarate + L-Glutamine + H+ + Nicotinamide adenine dinucleotide phosphate - reduced => 2 L-Glutamate + Nicotinamide adenine dinucleotide phosphate in the cytosol. Glutamate synthase (NADPH) (EC 1.4.1.13), encoded by k141_168_36 or k141_17_3 or k141_48_15 or k141_76_4 or (k141_17_3 and k141_17_4) or (k141_17_3 and k141_260_2) or (k141_17_3 and k141_48_15).

Genes: k141_17_1, k141_17_3, k141_48_15, k141_167_21, k141_167_22, k141_222_9, k141_226_95, k141_47_10, k141_86_7, k141_124_1, k141_124_2, k141_168_36, k141_17_4, k141_229_3, k141_34_103, k141_76_4, k141_260_2, k141_167_73

Subsystem: Glutamate metabolism